Starch and sucrose metabolism in Saccharomyces cerevisiae S288C
Subsystem of Model Exported from COBRA Toolbox (hongzhonglu/yeast_GEM_multi_omics_analysis), a genome-scale metabolic model of Saccharomyces cerevisiae S288C. It holds 11 reactions and 24 genes.

reaction | equation | compartment | EC | gene rule | PMID
1,3-beta-glucan synthase | UDP-D-glucose → (1->3)-beta-D-glucan + H+ + UDP | cytoplasm | - | (RHO1 and FKS1) or (RHO1 and GSC2) or (RHO1 and FKS3) | -
1,6-beta-glucan synthase | UDP-D-glucose → (1->6)-beta-D-glucan + H+ + UDP | cytoplasm | - | SKN1 or KRE6 | -
alpha,alpha-trehalase | H2O + trehalose → 2 D-glucose | cytoplasm | - | ATH1 or NTH2 | -
alpha,alpha-trehalose-phosphate synthase (UDP-forming) | D-glucose 6-phosphate + UDP-D-glucose → alpha,alpha-trehalose 6-phosphate + H+ + UDP | cytoplasm | - | (TPS1 and TPS2 and TSL1) or (TPS1 and TPS2 and TPS3) | -
trehalose-phosphatase | alpha,alpha-trehalose 6-phosphate + H2O → phosphate + trehalose | cytoplasm | - | (TPS1 and TPS2 and TSL1) or (TPS1 and TPS2 and TPS3) | -
alpha,alpha-trehalase | H2O + trehalose → 2 D-glucose | cytoplasm | - | NTH1 | -
exo-1,3-beta-glucan glucohydrase | (1->3)-beta-D-glucan + H2O → D-glucose | cytoplasm | - | EXG2 or BGL2 or EXG1 or DSE4 or SPR1 | -
glucan 1,4-alpha-glucosidase, vacuole | glycogen + H2O → D-glucose | cytoplasm | - | SGA1 | -
glycogen (starch) synthase | UDP-D-glucose → glycogen + H+ + UDP | cytoplasm | - | (GSY1 and GLG2) or (GSY1 and GLG1) or (GLG2 and GSY2) or (GLG1 and GSY2) | -
glucan 1,4-alpha-glucosidase | glycogen + H2O → D-glucose | cytoplasm | - | GDB1 | -
alpha-glucosidase | H2O + 6-O-alpha-D-glucopyranosyl-D-fructofuranose → D-fructose + D-glucose | cytoplasm | - | - | -

Genes: RHO1, FKS1, GSC2, FKS3, SKN1, KRE6, ATH1, NTH2, NTH1, TPS1, TPS2, TSL1, TPS3, EXG2, BGL2, EXG1, DSE4, SPR1, GDB1, SGA1, GSY1, GLG2, GLG1, GSY2